Nostoc-punctiforme (paromita98/RECONSTRUCTION-OF-GENOME-SCALE-METABOLIC-MODEL): genome-scale metabolic model of Nostoc punctiforme
File Nostoc-punctiforme-draft.xml in the GitHub repository paromita98/RECONSTRUCTION-OF-GENOME-SCALE-METABOLIC-MODEL.
gapseq version: 1.4.0 27684cdd; Sequence DB md5sum: 954ab58 (2024-11-06, Bacteria)

The model has 2421 reactions, 2073 metabolites and 747 genes. Metabolites by compartment: cytosol 1901, extracellular space 163, periplasm 9.

Subsystems (reactions, genes):
- Reactions with no subsystem: 203, 84
- Exchange and demand reactions: 164, 0
- oleate beta-oxidation: 100, 3
- palmitate biosynthesis II (type II fatty acid synthase): 96, 12
- stearate biosynthesis II (bacteria and plants): 96, 12
- PWY-8279: 87, 12
- stearate biosynthesis IV: 82, 11
- fatty acid salvage: 81, 2
- phytol degradation: 80, 11
- serotonin degradation: 79, 10
- anteiso-branched-chain fatty acid biosynthesis: 71, 13
- odd iso-branched-chain fatty acid biosynthesis: 71, 13
- even iso-branched-chain fatty acid biosynthesis: 71, 13
- noradrenaline and adrenaline degradation: 69, 10
- valproate beta-oxidation: 66, 2
- 2-methyl-branched fatty acid beta-oxidation: 65, 3
- sphingosine and sphingosine-1-phosphate metabolism: 63, 22
- palmitoleate biosynthesis I (from (5Z)-dodec-5-enoate): 63, 11
- platensimycin biosynthesis: 62, 3
- fatty acid elongation -- saturated: 62, 10
- fatty acid beta-oxidation I: 60, 1
- fatty acid beta-oxidation II (peroxisome): 60, 1
- benzoyl-CoA biosynthesis: 60, 1
- fatty acid beta-oxidation VI (peroxisome): 60, 1
- streptorubin B biosynthesis: 59, 33
- mycolate biosynthesis: 59, 33
- 8-amino-7-oxononanoate biosynthesis I: 58, 10
- CARBOX-HYDROX-BUT-CYC: 57, 10
- fatty acid alpha-oxidation II: 57, 8
- ceramide degradation by alpha-oxidation: 57, 8
- suberin monomers biosynthesis: 57, 5
- cholesterol degradation to androstenedione I (cholesterol oxidase): 57, 2
- (5Z)-dodecenoate biosynthesis I: 57, 9
- gondoate biosynthesis (anaerobic): 57, 9
- oleate biosynthesis IV (anaerobic): 57, 9
- (5Z)-dodecenoate biosynthesis II: 57, 9
- octane oxidation: 56, 8
- ceramide and sphingolipid recycling and degradation (yeast): 56, 8
- cholesterol degradation to androstenedione II (cholesterol dehydrogenase): 56, 2
- androstenedione degradation: 54, 2
- (8E,10E)-dodeca-8,10-dienol biosynthesis: 54, 2
- androstenedione degradation II (anaerobic): 54, 2
- tetradecanoate biosynthesis (mitochondria): 54, 11
- heterolactic fermentation: 52, 16
- cis-vaccenate biosynthesis: 52, 11
- dopamine degradation: 51, 8
- octanoyl-[acyl-carrier protein] biosynthesis (mitochondria, yeast): 48, 9
- cutin biosynthesis: 47, 1
- stearate biosynthesis I (animals and fungi): 47, 1
- sporopollenin precursors biosynthesis: 47, 1
- L-tryptophan degradation V (side chain pathway): 46, 9
- adipate biosynthesis: 44, 1
- adipate degradation: 44, 1
- 4-hydroxybenzoate biosynthesis III (plants): 44, 2
- glycolysis I (from glucose 6-phosphate): 43, 15
- ethanol degradation II: 43, 10
- glycolysis III (from glucose): 42, 11
- L-tryptophan degradation X (mammalian, via tryptamine): 42, 9
- aromatic biogenic amine degradation (bacteria): 42, 9
- phenylacetate degradation I (aerobic): 42, 1
- benzoyl-CoA degradation I (aerobic): 42, 1
- stearate biosynthesis III (fungi): 42, 33
- putrescine degradation III: 41, 8
- docosahexaenoate biosynthesis III (6-desaturase, mammals): 41, 0
- (4Z,7Z,10Z,13Z,16Z)-docosapentaenoate biosynthesis (6-desaturase): 41, 0
- methyl ketone biosynthesis (engineered): 41, 1
- 8-amino-7-oxononanoate biosynthesis IV: 40, 5
- palmitate biosynthesis I (type I fatty acid synthase): 40, 36
- glycolysis II (from fructose 6-phosphate): 39, 14
- BIFIDOSHUNT2: 39, 14
- oleate biosynthesis I (plants): 39, 3
- 6-gingerol analog biosynthesis (engineered): 39, 2
- Bifidobacterium shunt: 38, 14
- long chain fatty acid ester synthesis (engineered): 37, 4
- glycolysis IV (plant cytosol): 37, 11
- salidroside biosynthesis: 37, 3
- sitosterol degradation to androstenedione: 37, 1
- pyruvate fermentation to isobutanol (engineered): 36, 8
- fatty acid biosynthesis initiation (type I): 35, 36
- phenylethanol biosynthesis: 35, 3
- capsaicin biosynthesis: 35, 3
- Spodoptera littoralis pheromone biosynthesis: 35, 2
- formaldehyde assimilation II (assimilatory RuMP Cycle): 34, 6
- CDP-diacylglycerol biosynthesis II: 34, 3
- CDP-diacylglycerol biosynthesis I: 34, 3
- CDP-diacylglycerol biosynthesis III: 34, 3
- mitochondrial NADPH production (yeast): 33, 15
- long-chain fatty acid activation: 33, 1
- wax esters biosynthesis II: 33, 1
- gamma-linolenate biosynthesis II (animals): 33, 1
- linoleate biosynthesis II (animals): 33, 1
- phosphatidylcholine acyl editing: 33, 1
- alkane biosynthesis II: 33, 1
- icosapentaenoate biosynthesis II (6-desaturase, mammals): 33, 1
- icosapentaenoate biosynthesis III (8-desaturase, mammals): 33, 1
- pyruvate fermentation to hexanol (engineered): 32, 1
- butanol and isobutanol biosynthesis (engineered): 31, 9
- dZTP biosynthesis: 31, 2
- adenosine nucleotides degradation I: 31, 4
- L-phenylalanine degradation IV (mammalian, via side chain): 31, 6
- ethanol degradation IV: 30, 10
- pyrimidine deoxyribonucleotides de novo biosynthesis III: 30, 14
- pyrimidine deoxyribonucleotides de novo biosynthesis I: 30, 14
- tunicamycin biosynthesis: 30, 1
- 3-hydroxypropanoate/4-hydroxybutanate cycle: 30, 12
- inosine 5'-phosphate degradation: 30, 4
- guanosine nucleotides degradation I: 30, 4
- adenosine nucleotides degradation II: 30, 4
- (R)- and (S)-3-hydroxybutanoate biosynthesis (engineered): 30, 4
- pyrimidine deoxyribonucleotides de novo biosynthesis II: 29, 0
- guanosine nucleotides degradation II: 29, 4
- histamine degradation: 29, 9
- TCA cycle I (prokaryotic): 29, 6
- detoxification of reactive carbonyls in chloroplasts: 29, 4
- 4-oxopentanoate degradation: 29, 4
- D-arabinose degradation V: 29, 5
- Rubisco shunt: 28, 10
- guanosine nucleotides degradation III: 28, 4
- L-glutamate degradation V (via hydroxyglutarate): 28, 3
- 1,3-propanediol biosynthesis (engineered): 28, 4
- L-isoleucine degradation I: 28, 2
- L-arabinose degradation II: 28, 4
- Calvin-Benson-Bassham cycle: 27, 10
- pyruvate fermentation to butanol I: 27, 4
- TCA cycle IV (2-oxoglutarate decarboxylase): 27, 10
- partial TCA cycle (obligate autotrophs): 27, 6
- formaldehyde assimilation III (dihydroxyacetone cycle): 27, 11
- pyridine nucleotide cycling (plants): 26, 9
- ethanol degradation III: 26, 8
- methylaspartate cycle: 26, 6
- TCA cycle VII (acetate-producers): 26, 5
- TCA cycle VI (Helicobacter): 26, 5
- methylglyoxal degradation III: 26, 4
- D-galactose degradation IV: 26, 4
- 11-oxyandrogens biosynthesis: 26, 2
- reductive TCA cycle I: 25, 5
- TCA cycle V (2-oxoglutarate synthase): 25, 6
- 3-methylbutanol biosynthesis (engineered): 25, 10
- PWY-8427: 25, 3
- petroselinate biosynthesis: 25, 10
- peptidoglycan recycling I: 24, 5
- glycogen degradation I: 24, 5
- hypotaurine degradation: 24, 7
- limonene degradation IV (anaerobic): 24, 7
- TCA cycle III (animals): 24, 5
- L-phenylalanine degradation III: 24, 4
- L-isoleucine biosynthesis I (from threonine): 23, 6
- L-methionine degradation III: 23, 5
- gluconeogenesis I: 23, 14
- PWY-8404: 23, 9
- pyruvate fermentation to butanoate: 23, 2
- fatty acid alpha-oxidation I (plants): 23, 7
- alkane oxidation: 23, 7
- sucrose biosynthesis II: 23, 5
- jasmonic acid biosynthesis: 23, 3
- plasmalogen biosynthesis I (aerobic): 23, 1
- nicotine degradation IV: 23, 1
- Entner-Doudoroff pathway III (semi-phosphorylative): 22, 6
- glutaryl-CoA degradation: 22, 1
- pyrimidine ribonucleosides salvage I: 22, 0
- L-tyrosine degradation III: 22, 4
- propanoate fermentation to 2-methylbutanoate: 22, 1
- brassinolide biosynthesis II: 22, 1
- brassinolide biosynthesis I: 22, 1
- heme degradation I: 22, 1
- unsaturated, even numbered fatty acid beta-oxidation: 22, 0
- L-isoleucine biosynthesis III: 21, 5
- L-valine biosynthesis: 21, 5
- pyruvate fermentation to ethanol II: 21, 5
- glycolysis V (Pyrococcus): 21, 9
- 2-oxoisovalerate decarboxylation to isobutanoyl-CoA: 21, 6
- pyruvate fermentation to butanol II (engineered): 21, 1
- 2-methylpropene degradation: 21, 1
- methyl tert-butyl ether degradation: 21, 1
- glycogen degradation II: 21, 4
- FOLATE-SYN-GS1: 21, 7
- TYR-DEG-4HPAC: 21, 3
- L-valine degradation II: 21, 3
- L-leucine degradation III: 21, 3
- L-isoleucine degradation II: 21, 3
- bacterial bioluminescence: 21, 2
- thyroid hormone metabolism II (via conjugation and/or degradation): 21, 0
- melatonin degradation I: 21, 0
- anandamide biosynthesis I: 21, 1
- anandamide biosynthesis II: 21, 1
- palmitoyl ethanolamide biosynthesis: 21, 1
- adenine and adenosine salvage III: 20, 1
- L-glutamine biosynthesis III: 20, 5
- acetylene degradation: 20, 3
- TCA cycle II (plants and fungi): 20, 5
- L-methionine biosynthesis I: 20, 3
- homocysteine and cysteine interconversion: 20, 1
- saponin biosynthesis II: 20, 0
- nicotine degradation V: 20, 0
- tRNA charging: 20, 22
- NAD/NADP-NADH/NADPH cytosolic interconversion (yeast): 19, 8
- guanosine ribonucleotides de novo biosynthesis: 19, 2
- guanine and guanosine salvage II: 19, 1
- ethanolamine utilization: 19, 3
- gluconeogenesis III: 19, 11
- pentose phosphate pathway (non-oxidative branch) II: 19, 4
- L-methionine biosynthesis II (plants): 19, 3
- ethylbenzene degradation (anaerobic): 19, 0
- 4-ethylphenol degradation (anaerobic): 19, 0
- fatty acid beta-oxidation (peroxisome, yeast): 19, 0
- 10-cis-heptadecenoyl-CoA degradation (yeast): 19, 0
- 10-trans-heptadecenoyl-CoA degradation (reductase-dependent, yeast): 19, 0
- 10-trans-heptadecenoyl-CoA degradation (MFE-dependent, yeast): 19, 0
- 9-cis, 11-trans-octadecadienoyl-CoA degradation (isomerase-dependent, yeast): 19, 0
- phenylethylamine degradation I: 19, 3
- L-tryptophan degradation VI (via tryptamine): 19, 1
- leucopelargonidin and leucocyanidin biosynthesis: 19, 1
- leucodelphinidin biosynthesis: 19, 1
- cob(II)yrinate a,c-diamide biosynthesis II (late cobalt incorporation): 19, 9
- L-isoleucine biosynthesis IV: 18, 6
- UTP and CTP dephosphorylation I: 18, 16
- guanine and guanosine salvage: 18, 1
- Entner-Doudoroff pathway II (non-phosphorylative): 18, 5
- anaerobic energy metabolism (invertebrates, cytosol): 18, 7
- reductive TCA cycle II: 18, 4
- peptido-conjugates in tissue regeneration biosynthesis: 18, 3
- pyruvate fermentation to ethanol III: 18, 2
- (S)-propane-1,2-diol degradation: 18, 3
- phosphatidate biosynthesis (yeast): 18, 2
- m-cresol degradation: 18, 4
- 2,5-xylenol and 3,5-xylenol degradation: 18, 6
- androgen biosynthesis: 18, 1
- progesterone biosynthesis: 18, 1
- cholesterol degradation to androstenedione III (anaerobic): 18, 1
- backdoor pathway of androgen biosynthesis: 18, 1
- melatonin degradation II: 18, 1
- NAD salvage pathway III (to nicotinamide riboside): 17, 1
- UTP and CTP de novo biosynthesis: 17, 3
- TCA cycle VIII (Chlamydia): 17, 6
- ethanol degradation I: 17, 2
- pyruvate fermentation to ethanol I: 17, 2
- acetaldehyde biosynthesis I: 17, 2
- muropeptide degradation: 17, 1
- L-valine degradation I: 17, 5
- stigma estolide biosynthesis: 17, 1
- phospholipid remodeling (phosphatidate, yeast): 17, 1
- oleate biosynthesis III (cyanobacteria): 17, 1
- palmitoleate biosynthesis III (cyanobacteria): 17, 1
- diacylglycerol and triacylglycerol biosynthesis: 17, 1
- L-isoleucine biosynthesis II: 16, 7
- ppGpp biosynthesis: 16, 1
- sucrose degradation II (sucrose synthase): 16, 3
- type I lipoteichoic acid biosynthesis (S. aureus): 16, 1
- beta-alanine biosynthesis II: 16, 1
- purine ribonucleosides degradation: 16, 1
- mandelate degradation I: 16, 3
- pyrimidine deoxyribonucleotides de novo biosynthesis IV: 15, 14
- pyrimidine deoxyribonucleotides biosynthesis from CTP: 15, 14
- pyrimidine deoxyribonucleotides dephosphorylation: 15, 0
- C4 photosynthetic carbon assimilation cycle, PEPCK type: 15, 10
- pyrimidine deoxyribonucleotide phosphorylation: 15, 1
- purine deoxyribonucleosides salvage: 15, 2
- adenine and adenosine salvage I: 15, 1
- leukotriene biosynthesis: 15, 3
- seleno-amino acid biosynthesis (plants): 15, 8
- starch biosynthesis: 15, 5
- oleate biosynthesis II (animals and fungi): 15, 2
- peptidoglycan recycling II: 14, 0
- C4 photosynthetic carbon assimilation cycle, NAD-ME type: 14, 11
- CMP phosphorylation: 14, 2
- hypoglycin biosynthesis: 14, 2
- PEPTIDOGLYCANSYN-PWY2: 14, 6
- D-galactose degradation I (Leloir pathway): 14, 5
- 4-hydroxybenzoate biosynthesis I (eukaryotes): 14, 3
- pentose phosphate pathway (non-oxidative branch): 14, 4
- 1,3-dimethylbenzene degradation to 3-methylbenzoate: 14, 4
- 1,4-dimethylbenzene degradation to 4-methylbenzoate: 14, 4
- 3-chlorotoluene degradation II: 14, 4
- salicin biosynthesis: 14, 4
- toluene degradation to benzoate: 14, 4
- flavonoid biosynthesis: 14, 1
- flavonoid biosynthesis (in equisetum): 14, 0
- 3,8-divinyl-chlorophyllide a biosynthesis I (aerobic, light-dependent): 14, 10
- nucleoside and nucleotide degradation (archaea): 13, 2
- arachidonate metabolites biosynthesis: 13, 6
- NAD phosphorylation and dephosphorylation: 13, 9
- purine nucleobases degradation II (anaerobic): 13, 6
- (S)-lactate fermentation to propanoate, acetate and hydrogen: 13, 6
- pyridoxal 5'-phosphate biosynthesis I: 13, 8
- glucose and glucose-1-phosphate degradation: 13, 1
- UDP-N-acetyl-D-galactosamine biosynthesis II: 13, 5
- glutathione degradation (DUG pathway-yeast): 13, 2
- rosmarinic acid biosynthesis I: 13, 4
- L-phenylalanine degradation VI (Stickland reaction): 13, 3
- tropane alkaloids biosynthesis: 13, 5
- folate transformations II: 13, 3
- methylerythritol phosphate pathway I: 13, 6
- methylerythritol phosphate pathway II: 13, 6
- xanthine and xanthosine salvage: 13, 1
- adenine and adenosine salvage V: 13, 1
- purine deoxyribonucleosides degradation II: 13, 1
- purine deoxyribonucleosides degradation I: 13, 1
- 1,4-dichlorobenzene degradation: 13, 4
- 3,5-dichlorocatechol degradation: 13, 4
- 4-chlorocatechol degradation: 13, 4
- 3-chlorocatechol degradation I (ortho): 13, 4
- 4,5-dichlorocatechol degradation: 13, 4
- 3,4,6-trichlorocatechol degradation: 13, 4
- 3-chlorocatechol degradation II (ortho): 13, 4
- 3,8-divinyl-chlorophyllide a biosynthesis III (aerobic, light independent): 13, 11
- adenosine deoxyribonucleotides de novo biosynthesis II: 12, 0
- guanosine deoxyribonucleotides de novo biosynthesis II: 12, 0
- guanosine deoxyribonucleotides de novo biosynthesis I: 12, 0
- adenosine deoxyribonucleotides de novo biosynthesis: 12, 0
- L-citrulline biosynthesis: 12, 8
- sucrose degradation III (sucrose invertase): 12, 4
- UDP-N-acetyl-D-glucosamine biosynthesis II: 12, 3
- L-tyrosine degradation V (Stickland reaction): 12, 2
- PWY-8017-2: 12, 2
- sucrose degradation IV (sucrose phosphorylase): 12, 1
- N10-formyl-tetrahydrofolate biosynthesis: 12, 3
- starch degradation V: 12, 2
- salinosporamide A biosynthesis: 12, 1
- fluoroacetate and fluorothreonine biosynthesis: 12, 2
- PWY-8440: 12, 2
- fatty acid biosynthesis initiation I: 12, 33
- pyruvate decarboxylation to acetyl CoA: 11, 8
- flavin biosynthesis III (fungi): 11, 3
- succinate to chytochrome c oxidase via cytochrome c6: 11, 9
- succinate to cytochrome c oxidase via plastocyanin: 11, 9
- gallate degradation III (anaerobic): 11, 3
- polyhydroxybutanoate biosynthesis: 11, 3
- ethylmalonyl-CoA pathway: 11, 3
- PWY-8425: 11, 3
- L-arginine biosynthesis III (via N-acetyl-L-citrulline): 11, 9
- incomplete reductive TCA cycle: 11, 3
- formaldehyde assimilation I (serine pathway): 11, 6
- photorespiration: 11, 3
- photorespiration II: 11, 6
- photorespiration III: 11, 5
- UMP biosynthesis I: 11, 5
- betaxanthin biosynthesis: 11, 0
- sucrose degradation V (sucrose alpha-glucosidase): 11, 5
- pentose phosphate pathway (partial): 11, 2
- L-histidine biosynthesis: 11, 7
- L-leucine degradation I: 11, 2
- pregnenolone biosynthesis: 11, 1
- arsenic detoxification (mammals): 11, 1
- vitamin K-epoxide cycle: 11, 1
- (S)-reticuline biosynthesis I: 10, 1
- flavin biosynthesis I (bacteria and plants): 10, 3
- icosapentaenoate metabolites biosynthesis: 10, 4
- aerobic respiration I (cytochrome c): 10, 15
- NAD(P)/NADPH interconversion: 10, 8
- 4-amino-2-methyl-5-diphosphomethylpyrimidine biosynthesis II: 10, 3
- SO4ASSIM-PWY2: 10, 3
- glycine biosynthesis II: 10, 5
- glycine cleavage: 10, 5
- L-arginine biosynthesis II (acetyl cycle): 10, 10
- UDP-N-acetylmuramoyl-pentapeptide biosynthesis II (lysine-containing): 10, 5
- UDP-N-acetylmuramoyl-pentapeptide biosynthesis I (meso-diaminopimelate containing): 10, 6
- PWY-8086-GS: 10, 6
- erythro-tetrahydrobiopterin biosynthesis I: 10, 1
- acrylate degradation: 10, 0
- propanoyl-CoA degradation II: 10, 0
- tetrahydrofolate biosynthesis: 10, 1
- glycogen biosynthesis I (from ADP-D-Glucose): 10, 3
- dTDP-L-rhamnose biosynthesis: 10, 1
- glycogen biosynthesis III (from alpha-maltose 1-phosphate): 10, 1
- L-leucine biosynthesis: 10, 7
- L-threonine degradation III (to methylglyoxal): 10, 1
- bile acids 3-O-epimerization: 10, 0
- MQL6-NADH-OXIDO: 10, 0
- peptidoglycan maturation (meso-diaminopimelate containing): 10, 2
- pyruvate fermentation to (R)-acetoin II: 9, 3
- starch degradation I: 9, 3
- (S)-reticuline biosynthesis II: 9, 1
- flavin biosynthesis II (archaea): 9, 3
- EXC-STARCH-N27: 9, 20
- NAD salvage pathway I (PNC VI cycle): 9, 3
- NAD de novo biosynthesis I (from aspartate): 9, 4
- pyridoxal 5'-phosphate salvage I: 9, 3
- pyridoxal 5'-phosphate salvage II (plants): 9, 3
- adenine salvage: 9, 0
- L-proline biosynthesis I: 9, 3
- L-Ndelta-acetylornithine biosynthesis: 9, 5
- 4-aminobutanoate degradation V: 9, 3
- L-arginine degradation I (arginase pathway): 9, 2
- stachyose degradation: 9, 6
- trehalose degradation V: 9, 1
- L-arginine degradation X (arginine monooxygenase pathway): 9, 2
- indole-3-acetate biosynthesis II: 9, 2
- glyoxylate cycle: 9, 3
- thiazole component of thiamine diphosphate biosynthesis II: 9, 6
- UDP-N-acetyl-D-glucosamine biosynthesis I: 9, 4
- L-lysine degradation X: 9, 11
- L-arginine degradation VI (arginase 2 pathway): 9, 0
- L-ascorbate biosynthesis IV (animals, D-glucuronate pathway): 9, 2
- PWY-8187: 9, 1
- L-tryptophan degradation IV (via indole-3-lactate): 9, 2
- coumarins biosynthesis (engineered): 9, 4
- avenanthramide biosynthesis: 9, 4
- guaiacol biosynthesis: 9, 0
- L-dopa degradation: 9, 0
- 3,5-dimethoxytoluene biosynthesis: 9, 0
- sorbitol biosynthesis II: 9, 3
- folate transformations I: 9, 5
- starch degradation III: 9, 2
- D-galacturonate degradation I: 9, 1
- inosine-5'-phosphate biosynthesis I: 9, 4
- PWY-8142: 9, 2
- 4-coumarate degradation (aerobic): 9, 6
- 4-coumarate degradation (anaerobic): 9, 1
- choline biosynthesis III: 9, 2
- phosphatidylcholine biosynthesis II: 9, 1
- ursodeoxycholate biosynthesis (bacteria): 9, 0
- PWY-8254: 9, 0
- di-trans,poly-cis-undecaprenyl phosphate biosynthesis: 9, 2
- PWY66-429: 9, 31
- aerobic respiration III (alternative oxidase pathway): 9, 7
- pyruvate fermentation to (R)-acetoin I: 8, 5
- pyruvate fermentation to (S)-acetoin: 8, 3
- chitin degradation II (Vibrio): 8, 0
- chitin degradation III (Serratia): 8, 0
- MUC-GLYCAN DEG: 8, 0
- aerobic respiration II (cytochrome c) (yeast): 8, 15
- NAD phosphorylation and transhydrogenation: 8, 4
- reductive glycine pathway of autotrophic CO2 fixation: 8, 3
- L-proline degradation I: 8, 2
- GDP-glucose biosynthesis: 8, 0
- L-aspartate degradation II: 8, 4
- pyruvate fermentation to propanoate I: 8, 3
- L-glutamate degradation II: 8, 4
- 6-hydroxymethyl-dihydropterin diphosphate biosynthesis I: 8, 1
- L-lysine biosynthesis I: 8, 8
- L-lysine biosynthesis II: 8, 8
- L-lysine biosynthesis VI: 8, 7
- L-lysine degradation I: 8, 11
- glutathione-mediated detoxification I: 8, 2
- glutathione-mediated detoxification II: 8, 2
- felinine and 3-methyl-3-sulfanylbutan-1-ol biosynthesis: 8, 2
- UMP biosynthesis II: 8, 5
- thiamine salvage IV (yeast): 8, 0
- UDP-N-acetylmuramoyl-pentapeptide biosynthesis III (meso-diaminopimelate containing): 8, 5
- L-proline biosynthesis III: 8, 0
- TRPSYN-PWY2: 8, 12
- Amaryllidacea alkaloids biosynthesis: 8, 1
- GDP-mannose biosynthesis: 8, 2
- formaldehyde oxidation I: 8, 4
- chlorosalicylate degradation: 8, 3
- glucosylglycerol biosynthesis: 8, 2
- dTMP de novo biosynthesis (mitochondrial): 8, 1
- LWP-GS: 8, 4
- inosine-5'-phosphate biosynthesis III: 8, 4
- PHLOROGLUCINOL-DEG-PWY: 8, 1
- D-phenylglycine degradation: 8, 3
- PWY-8410: 8, 3
- PWY-8411: 8, 3
- phenylpropanoid biosynthesis: 8, 3
- chlorogenic acid biosynthesis I: 8, 3
- curcuminoid biosynthesis: 8, 3
- trans-caffeate degradation (aerobic): 8, 1
- 2-carboxy-1,4-naphthoquinol biosynthesis: 8, 4
- salicortin biosynthesis: 8, 1
- pinobanksin biosynthesis: 8, 0
- iso-bile acids biosynthesis I: 8, 0
- ISOBILE-BIOSYN: 8, 0
- adenosylcobinamide-GDP biosynthesis from cobyrinate a,c-diamide: 8, 2
- firefly bioluminescence: 7, 2
- NAD salvage pathway II (PNC IV cycle): 7, 2
- 3-hydroxypropanoate cycle: 7, 9
- glyoxylate assimilation: 7, 9
- reductive acetyl coenzyme A pathway I (homoacetogenic bacteria): 7, 3
- NAD salvage pathway V (PNC V cycle): 7, 3
- L-rhamnose degradation II: 7, 2
- 2-oxoglutarate decarboxylation to succinyl-CoA: 7, 5
- L-glutamate degradation XI (reductive Stickland reaction): 7, 2
- ethylene biosynthesis II (microbes): 7, 2
- D-galactose detoxification: 7, 5
- trehalose degradation IV: 7, 1
- indole-3-acetate biosynthesis III (bacteria): 7, 1
- indole-3-acetate biosynthesis IV (bacteria): 7, 1
- acrylonitrile degradation I: 7, 1
- L-aspartate degradation I: 7, 3
- L-aspartate biosynthesis: 7, 3
- sulfolactate degradation III: 7, 3
- (R)-cysteate degradation: 7, 3
- coenzyme M biosynthesis II: 7, 3
- threo-tetrahydrobiopterin biosynthesis: 7, 1
- 6-hydroxymethyl-dihydropterin diphosphate biosynthesis IV (Plasmodium): 7, 1
- THRBIOSYN-GS: 7, 4
- PWY1ZNC-1: 7, 3
- UMP biosynthesis III: 7, 4
- L-tryptophan biosynthesis: 7, 12
- benzoate biosynthesis II (CoA-independent, non-beta-oxidative): 7, 4
- naringenin biosynthesis (engineered): 7, 2
- traumatin and (Z)-3-hexen-1-yl acetate biosynthesis: 7, 3
- sucrose biosynthesis III: 7, 3
- 1,5-anhydrofructose degradation: 7, 1
- glucosinolate biosynthesis from homomethionine: 7, 1
- glucosinolate biosynthesis from phenylalanine: 7, 1
- glucosinolate biosynthesis from tryptophan: 7, 1
- glucosinolate biosynthesis from tyrosine: 7, 1
- S-(6-hydroxy-4-methylhexan-4-yl)-L-cysteinylglycine degradation: 7, 1
- glucosinolate biosynthesis from dihomomethionine: 7, 1
- glucosinolate biosynthesis from trihomomethionine: 7, 1
- glucosinolate biosynthesis from tetrahomomethionine: 7, 1
- glucosinolate biosynthesis from pentahomomethionine: 7, 1
- glucosinolate biosynthesis from hexahomomethionine: 7, 1
- folate polyglutamylation: 7, 2
- beta-alanine biosynthesis I: 7, 6
- succinate fermentation to butanoate: 7, 3
- phosphopantothenate biosynthesis I: 7, 4
- 4-hydroxymandelate degradation: 7, 6
- tricin biosynthesis: 7, 0
- heme b biosynthesis I (aerobic): 7, 3
- adenosylcobinamideGDP salvage from cobinamide II: 7, 1
- chlorophyll a degradation I: 7, 2
- LNT-DEGRADATION: 7, 3
- photosynthesis light reactions: 7, 8
- (aminomethyl)phosphonate degradation: 6, 1
- glyphosate degradation III: 6, 1
- trehalose degradation II (cytosolic): 6, 1
- glycolate and glyoxylate degradation I: 6, 4
- pyruvate fermentation to acetate VIII: 6, 5
- tetrapyrrole biosynthesis I (from glutamate): 6, 10
- betacyanin biosynthesis: 6, 0
- L-dopa and L-dopachrome biosynthesis: 6, 0
- pheomelanin biosynthesis: 6, 0
- C20 prostanoid biosynthesis: 6, 5
- di-homo-gamma-linolenate metabolites biosynthesis: 6, 3
- NADPH to cytochrome c oxidase via plastocyanin: 6, 9
- PWY-8148: 6, 2
- nitric oxide biosynthesis II (mammals): 6, 5
- C4 photosynthetic carbon assimilation cycle, NADP-ME type: 6, 7
- NAD de novo biosynthesis IV (anaerobic): 6, 2
- NAD de novo biosynthesis III: 6, 2
- adenine and adenosine salvage II: 6, 1
- methylglyoxal degradation V: 6, 3
- lactate fermentation to acetate, CO2 and hydrogen (Desulfovibrionales): 6, 4
- L-isoleucine biosynthesis V: 6, 1
- L-ornithine biosynthesis I: 6, 5
- UDP-alpha-D-glucose biosynthesis I: 6, 0
- drosopterin and aurodrosopterin biosynthesis: 6, 1
- L-lysine biosynthesis III: 6, 5
- L-cysteine biosynthesis I: 6, 7
- L-ascorbate biosynthesis I (L-galactose pathway): 6, 0
- S-methyl-5-thio-alpha-D-ribose 1-phosphate degradation III: 6, 5
- L-phenylalanine degradation II (anaerobic): 6, 4
- L-phenylalanine biosynthesis I: 6, 2
- L-tryptophan degradation VIII (to tryptophol): 6, 1
- L-phenylalanine biosynthesis III (cytosolic, plants): 6, 3
- 4-aminobutanoate degradation III: 6, 5
- UDP-N-acetyl-D-galactosamine biosynthesis III: 6, 2
- mannitol degradation II: 6, 1
- L-cysteine biosynthesis III (from L-homocysteine): 6, 1
- pentose phosphate pathway (oxidative branch) I: 6, 4
- streptomycin biosynthesis: 6, 1
- CDP-6-deoxy-D-gulose biosynthesis: 6, 1
- IMPSYN-HIGH-HCO3: 6, 4
- N-acetylneuraminate and N-acetylmannosamine degradation II: 6, 1
- lipoxin biosynthesis: 6, 2
- anandamide lipoxygenation: 6, 2
- docosahexaenoate metabolites biosynthesis: 6, 2
- xanthohumol biosynthesis: 6, 1
- chlorogenic acid biosynthesis II: 6, 1
- phaselate biosynthesis: 6, 1
- caffeoylglucarate biosynthesis: 6, 1
- umbelliferone biosynthesis: 6, 1
- hydroxycinnamate sugar acid ester biosynthesis: 6, 1
- flavonoid di-C-glucosylation: 6, 1
- chorismate biosynthesis from 3-dehydroquinate: 6, 2
- pyrimidine deoxyribonucleosides degradation: 6, 1
- phosphatidylcholine biosynthesis I: 6, 0
- trans-lycopene biosynthesis II (oxygenic phototrophs and green sulfur bacteria): 6, 5
- estradiol biosynthesis I (via estrone): 6, 0
- flavonol biosynthesis: 6, 0
- luteolin biosynthesis: 6, 0
- syringetin biosynthesis: 6, 0
- 3,8-divinyl-chlorophyllide a biosynthesis II (anaerobic): 6, 8
- S-methyl-5-thio-alpha-D-ribose 1-phosphate degradation I: 6, 1
- lipid IVA biosynthesis: 6, 3
- lipid IVA biosynthesis (Vibrio cholerae serogroup O1 El Tor): 6, 3
- lipid IVA biosynthesis (P. putida): 6, 3
- lipid IVA biosynthesis (P. gingivalis): 6, 3
- lipid IVA biosynthesis (generic): 6, 3
- lipid IVA biosynthesis (H. pylori): 6, 3
- abscisic acid biosynthesis: 6, 3
- acyl-[acyl-carrier protein] thioesterase pathway: 6, 2
- palmitoleate biosynthesis II (plants and bacteria): 6, 2
- mycobacterial sulfolipid biosynthesis: 6, 2
- succinate to cytochrome bo oxidase electron transfer: 6, 1
- NADH to fumarate electron transfer: 6, 1
- succinate to cytochrome bd oxidase electron transfer: 6, 1
- hydrogen to fumarate electron transfer: 6, 1
- glycerol-3-phosphate to fumarate electron transfer: 6, 1
- succinate to plastoquinol oxidase: 6, 1
- trehalose degradation VI (periplasmic): 5, 1
- phosphate acquisition: 5, 5
- adenosine ribonucleotides de novo biosynthesis: 5, 3
- coenzyme A biosynthesis I (prokaryotic): 5, 1
- NAD biosynthesis from 2-amino-3-carboxymuconate semialdehyde: 5, 1
- urea cycle: 5, 4
- chitin degradation to ethanol: 5, 2
- glycine betaine degradation I: 5, 1
- L-threonine degradation V: 5, 2
- glycine betaine degradation III: 5, 1
- L-lysine fermentation to acetate and butanoate: 5, 2
- L-ornithine biosynthesis II: 5, 3
- ammonia assimilation cycle III: 5, 3
- L-asparagine biosynthesis III (tRNA-dependent): 5, 9
- nicotine biosynthesis: 5, 3
- L-lysine degradation V: 5, 4
- glyphosate degradation II: 5, 1
- tetrahydromonapterin biosynthesis: 5, 1
- preQ0 biosynthesis: 5, 1
- toxoflavin biosynthesis: 5, 2
- L-arabinose degradation IV: 5, 2
- assimilatory sulfate reduction III: 5, 2
- sulfide oxidation IV (metazoa): 5, 0
- L-arginine biosynthesis IV (archaebacteria): 5, 5
- ARGSYN-SUCC-PWY: 5, 6
- S-methyl-5-thio-alpha-D-ribose 1-phosphate degradation II: 5, 5
- L-phenylalanine biosynthesis II: 5, 2
- L-histidine degradation V: 5, 2
- beta-alanine degradation II: 5, 0
- 1,2-dichloroethane degradation: 5, 2
- D-sorbitol degradation I: 5, 0
- chitin derivatives degradation: 5, 0
- salicylate degradation I: 5, 0
- methylsalicylate degradation: 5, 0
- putrescine degradation I: 5, 6
- 2-methylcitrate cycle I: 5, 3
- 2-methylcitrate cycle II: 5, 3
- diethylphosphate degradation: 5, 5
- Entner-Doudoroff shunt: 5, 1
- 4-deoxy-L-threo-hex-4-enopyranuronate degradation: 5, 0
- D-fructuronate degradation: 5, 0
- 3,6-anhydro-alpha-L-galactopyranose degradation: 5, 0
- N-acetyl-D-galactosamine degradation: 5, 1
- D-galactosamine and N-acetyl-D-galactosamine degradation: 5, 1
- 5-aminoimidazole ribonucleotide biosynthesis I: 5, 4
- pyrimidine ribonucleosides salvage II: 5, 5
- inosine-5'-phosphate biosynthesis II: 5, 3
- mono-trans, poly-cis decaprenyl phosphate biosynthesis: 5, 4
- N-methyl-Δ1-pyrrolinium cation biosynthesis: 5, 1
- rosmarinic acid biosynthesis II: 5, 2
- 5'-deoxyadenosine degradation I: 5, 1
- 4-nitrotoluene degradation I: 5, 5
- p-cymene degradation to p-cumate: 5, 5
- (-)-dehydrodiconiferyl alcohol degradation: 5, 5
- glucose degradation (oxidative): 5, 1
- L-ascorbate biosynthesis VI (engineered pathway): 5, 1
- resolvin D biosynthesis: 5, 2
- alpha-linolenate metabolites biosynthesis: 5, 1
- chlorophyll a biosynthesis II: 5, 3
- inulin degradation: 5, 2
- pinoresinol degradation: 5, 3
- heptadecane biosynthesis: 5, 1
- alkane biosynthesis I: 5, 1
- L-rhamnose degradation III: 5, 0
- lipid IVA biosynthesis (2,3-diamino-2,3-dideoxy-D-glucopyranose-containing): 5, 2
- adenosylcobinamide-GDP salvage from cobinamide I: 5, 0
- beta-carotene biosynthesis: 5, 1
- delta-carotene biosynthesis: 5, 1
- lutein biosynthesis: 5, 1
- myxol-2' fucoside biosynthesis: 5, 1
- okenone biosynthesis: 5, 1
- isorenieratene biosynthesis I (actinobacteria): 5, 1
- chlorobactene biosynthesis: 5, 1
- flexixanthin biosynthesis: 5, 1
- atrazine degradation I (aerobic): 5, 0
- chlorophyll cycle: 5, 3
- mycobactin biosynthesis: 5, 2
- starch degradation II: 5, 2
- superoxide radicals degradation: 4, 5
- methanol oxidation to formaldehyde IV: 4, 2
- PWY2: 4, 2
- pyruvate fermentation to acetoin III: 4, 3
- acetaldehyde biosynthesis II: 4, 3
- choline degradation II: 4, 2
- Fe(II) oxidation: 4, 14
- PWY1: 4, 11
- poly(ribitol phosphate) wall teichoic acid biosynthesis I (B. subtilis): 4, 15
- poly(ribitol phosphate) wall teichoic acid biosynthesis II (S. aureus): 4, 15
- poly(3-O-beta-D-glucopyranosyl-N-acetylgalactosamine 1-phosphate) wall teichoic acid biosynthesis: 4, 15
- poly(glycerol phosphate) wall teichoic acid biosynthesis: 4, 15
- ascorbate recycling (cytosolic): 4, 1
- nitric oxide biosynthesis I (plants): 4, 3
- ethylene biosynthesis I (plants): 4, 3
- S-adenosyl-L-methionine cycle II: 4, 2
- S-adenosyl-L-methionine salvage I: 4, 2
- PWY-6151-GS: 4, 2
- PWY-5386-1: 4, 2
- L-carnitine degradation III: 4, 3
- methanogenesis from acetate: 4, 1
- cis-genanyl-CoA degradation: 4, 1
- mevalonate pathway II (archaea): 4, 1
- ketogenesis: 4, 0
- isoprene biosynthesis II (engineered): 4, 1
- mevalonate pathway III (archaea): 4, 1
- mevalonate pathway IV (archaea): 4, 1
- mevalonate pathway I: 4, 1
- ammonia assimilation cycle II: 4, 2
- L-aspartate degradation II (aerobic): 4, 2
- L-aspartate degradation III (anaerobic): 4, 2
- mycolyl-arabinogalactan-peptidoglycan complex biosynthesis: 4, 4
- purine nucleobases degradation I (anaerobic): 4, 5
- 6-hydroxymethyl-dihydropterin diphosphate biosynthesis III (Chlamydia): 4, 1
- itaconate degradation: 4, 0
- L-lysine degradation VI: 4, 3
- L-homoserine biosynthesis: 4, 2
- sulfate activation for sulfonation: 4, 2
- formaldehyde oxidation II (glutathione-dependent): 4, 2
- assimilatory sulfate reduction II: 4, 2
- L-cysteine biosynthesis VII (from S-sulfo-L-cysteine): 4, 3
- thiamine diphosphate biosynthesis III (Staphylococcus): 4, 0
- thiamine diphosphate biosynthesis IV (eukaryotes): 4, 0
- L-homocysteine biosynthesis: 4, 5
- seleno-amino acid detoxification and volatilization I: 4, 1
- seleno-amino acid detoxification and volatilization III: 4, 1
- L-methionine degradation II: 4, 1
- dimethyl sulfide biosynthesis from methionine: 4, 1
- indole-3-acetate biosynthesis VI (bacteria): 4, 1
- L-tyrosine degradation I: 4, 1
- L-tyrosine biosynthesis I: 4, 1
- beta-alanine degradation I: 4, 0
- L-tyrosine biosynthesis II: 4, 3
- serotonin and melatonin biosynthesis: 4, 1
- catecholamine biosynthesis: 4, 0